Reactions with no subsystem in Komagataella phaffii GS115 (part 46 of 122)
Subsystem of modelPP_BGL (edkerk/pcSecYeastSpecies), a genome-scale metabolic model of Komagataella phaffii GS115. It holds 18080 reactions and 849 genes.

- 55 H2O + 55 ATP + PAS_chr1-1_0023_subunit → 55 H+ + 55 Phosphate + L-Glutamine + L-Glutamate + 55 ADP + 3 L-Methionine + L-Serine + L-Alanine + 4 Glycine + 2 L-Arginine + L-Phenylalanine + 5 L-Lysine + 3 L-Tyrosine + L-Threonine + L-Cysteine + 4 L-Leucine + L-Histidine + 8 L-Valine + 2 L-Proline + 5 L-Isoleucine in the cytoplasm. r_PAS_chr1-1_0023_subunit_degradation, no gene assigned.
- H2O + GTP + PAS_chr1-1_0023 → Phosphate + H+ + GDP + PAS_chr1-1_0023_COP_coated in the endoplasmic reticulum. PAS_chr1-1_0023_COPII_TransM_ERGL1B_sec_Sec12p_Sar1p_Sec23p_Sec24p_Bet1p_Bos1p_complex Pre budding complex forming for soluble proteins, no gene assigned.
- H2O + GTP + PAS_chr1-1_0023 → Phosphate + H+ + GDP + PAS_chr1-1_0023_COP_coated in the endoplasmic reticulum. PAS_chr1-1_0023_COPII_TransM_ERGL1B_sec_Sec12p_Sar1p_Shl23p_Lst1p_Bet1p_Bos1p_complex Pre budding complex forming for soluble proteins, no gene assigned.
- PAS_chr1-1_0023 → PAS_chr1-1_0023_mature in the Golgi. PAS_chr1-1_0023 Mature, no gene assigned.
- 18 ATP + 18 H2O + PAS_chr1-1_0035 → 18 ADP + 18 Phosphate + 18 H+ + PAS_chr1-1_0035_misf in the endoplasmic reticulum. PAS chr1-1 0035 ERAD misfold sec Kar2p complex, no gene assigned.
- PAS_chr1-1_0035_misf → PAS_chr1-1_0035_misf_G1 in the endoplasmic reticulum. PAS_chr1-1_0035_ERAD2B, no gene assigned.
- PAS_chr1-1_0035_misf_G1 → PAS_chr1-1_0035_misf_G2 in the endoplasmic reticulum. PAS_chr1-1_0035_ER no real function3, no gene assigned.
- PAS_chr1-1_0035_misf_G2 → PAS_chr1-1_0035_misf_G3 in the endoplasmic reticulum. PAS_chr1-1_0035_ER no real function4, no gene assigned.
- PAS_chr1-1_0035_misf_G3 → PAS_chr1-1_0035_misf_G4 in the endoplasmic reticulum. PAS chr1-1 0035 GPImisfoldII, no gene assigned.
- PAS_chr1-1_0035_misf_G4 → PAS_chr1-1_0035_misf_G5 in the endoplasmic reticulum. PAS_chr1-1_0035_Survaliancecplx formation of misfoled protein_Yos9p_Hrd3p_Hrd1p_Usa1p_Der1p, no gene assigned.
- PAS_chr1-1_0035_misf → PAS_chr1-1_0035_misf2 in the endoplasmic reticulum. PAS_chr1-1_0035_cycle_accumulation, no gene assigned.
- 180 ATP + 180 H2O + PAS_chr1-1_0035_misf2 → 180 ADP + 180 Phosphate + 180 H+ + PAS_chr1-1_0035_misfolding_acc in the endoplasmic reticulum. PAS chr1-1 0035 cycle accumulation sec acc kar2p complex, no gene assigned.
- PAS_chr1-1_0035_misf_G6 → PAS_chr1-1_0035_misfolding in the cytoplasm. PAS chr1-1 0035 ERAD sec Dsk2p Rad23p Uba1p complex, no gene assigned.
- PAS_chr1-1_0035_misfolding → PAS_chr1-1_0035_subunit in the cytoplasm. PAS_chr1-1_0035_degradation_misfolding_c, no gene assigned.
- 887 H2O + 887 ATP + PAS_chr1-1_0035_subunit → 887 H+ + 887 Phosphate + 42 L-Glutamine + 51 L-Glutamate + 887 ADP + 5 L-Methionine + 80 L-Serine + 31 L-Alanine + 33 L-Aspartate + 23 Glycine + 51 L-Asparagine + 33 L-Arginine + 2 L-Tryptophan + 27 L-Phenylalanine + 32 L-Lysine + 20 L-Tyrosine + 30 L-Threonine + 4 L-Cysteine + 67 L-Leucine + 19 L-Histidine + 48 L-Valine + 44 L-Proline + 42 L-Isoleucine in the cytoplasm. r_PAS_chr1-1_0035_subunit_degradation, no gene assigned.
- H2O + GTP + PAS_chr1-1_0035 → Phosphate + H+ + GDP + PAS_chr1-1_0035_COP_coated in the endoplasmic reticulum. PAS_chr1-1_0035_s_COPII_normal_ERGL1A_sec_Sec12p_Sar1p_Sec23p_Sec24p_Erv29p_Bet1p_Bos1p_complex Pre budding complex forming for soluble proteins, no gene assigned.
- H2O + GTP + PAS_chr1-1_0035 → Phosphate + H+ + GDP + PAS_chr1-1_0035_COP_coated in the endoplasmic reticulum. PAS_chr1-1_0035_s_COPII_normal_ERGL1A_sec_Sec12p_Sar1p_Shl23p_Lst1p_Erv29p_Bet1p_Bos1p_complex Pre budding complex forming for soluble proteins, no gene assigned.
- PAS_chr1-1_0035 → PAS_chr1-1_0035_mature in the Golgi. PAS_chr1-1_0035 Mature, no gene assigned.
- PAS_chr1-1_0084_misfolding → PAS_chr1-1_0084_subunit in the cytoplasm. PAS_chr1-1_0084_degradation_misfolding_c, no gene assigned.
- 687 H2O + 687 ATP + PAS_chr1-1_0084_subunit → 687 H+ + 687 Phosphate + 29 L-Glutamine + 49 L-Glutamate + 687 ADP + 6 L-Methionine + 45 L-Serine + 21 L-Alanine + 35 L-Aspartate + 19 Glycine + 19 L-Asparagine + 19 L-Arginine + 6 L-Tryptophan + 34 L-Phenylalanine + 37 L-Lysine + 15 L-Tyrosine + 26 L-Threonine + 4 L-Cysteine + 55 L-Leucine + 14 L-Histidine + 26 L-Valine + 30 L-Proline + 41 L-Isoleucine in the cytoplasm. r_PAS_chr1-1_0084_subunit_degradation, no gene assigned.
- 4 GDP-D-mannose + PAS_chr1-1_0084_OG_M1 → 4 GDP + PAS_chr1-1_0084_OG_M1_GOG_G1 in the Golgi. PAS chr1-1 0084 OG M1 GLOG Golgi O linked manosylation I sec KTR complex, no gene assigned.
- PAS_chr1-1_0084_OG_M1_GOG_G1 → PAS_chr1-1_0084_OG_M1_GOG_G1_mature in the Golgi. PAS_chr1-1_0084_OG_M1_GOG_G1 Mature, no gene assigned.
- PAS_chr1-1_0123_misfolding → PAS_chr1-1_0123_subunit in the cytoplasm. PAS_chr1-1_0123_degradation_misfolding_c, no gene assigned.
- 1229 H2O + 1229 ATP + PAS_chr1-1_0123_subunit → 1229 H+ + 1229 Phosphate + 19 L-Glutamine + 38 L-Glutamate + 1229 ADP + 16 L-Methionine + 74 L-Serine + 65 L-Alanine + 41 L-Aspartate + 79 Glycine + 29 L-Asparagine + 40 L-Arginine + 20 L-Tryptophan + 57 L-Phenylalanine + 33 L-Lysine + 43 L-Tyrosine + 57 L-Threonine + 8 L-Cysteine + 115 L-Leucine + 24 L-Histidine + 79 L-Valine + 44 L-Proline + 66 L-Isoleucine in the cytoplasm. r_PAS_chr1-1_0123_subunit_degradation, no gene assigned.
- 2 GDP-D-mannose + PAS_chr1-1_0123_OG_M1_M8 → 2 GDP + PAS_chr1-1_0123_OG_M1_M8_GNG_G1 in the Golgi. PAS chr1-1 0123 OG M1 M8 GLNG Golgi N linked glycosylation I sec Och1p complex, no gene assigned.
- 3.6 GDP-D-mannose + PAS_chr1-1_0123_OG_M1_M8_GNG_G1 → 3.6 GDP + PAS_chr1-1_0123_OG_M1_M8_GNG_G2 in the Golgi. PAS chr1-1 0123 OG M1 M8 GLNG Golgi N linked glycosylation II sec MPOLI complex, no gene assigned.
- 12 GDP-D-mannose + PAS_chr1-1_0123_OG_M1_M8_GNG_G2 → 12 GDP + PAS_chr1-1_0123_OG_M1_M8_GNG_G3 in the Golgi. PAS chr1-1 0123 OG M1 M8 GLNG Golgi N linked glycosylation III sec MPoLII complex, no gene assigned.
- 0.4 GDP-D-mannose + PAS_chr1-1_0123_OG_M1_M8_GNG_G3 → 0.4 GDP + PAS_chr1-1_0123_OG_M1_M8_GNG_G4 in the Golgi. PAS chr1-1 0123 OG M1 M8 GLNG Golgi N linked glycosylation II sec Mnn2pA complex, no gene assigned.
- 2 GDP-D-mannose + PAS_chr1-1_0123_OG_M1_M8_GNG_G4 → 2 GDP + PAS_chr1-1_0123_OG_M1_M8_GNG_G4_GOG_G1 in the Golgi. PAS chr1-1 0123 OG M1 M8 GNG G4 GLOG Golgi O linked manosylation I sec KTR complex, no gene assigned.
- PAS_chr1-1_0123_OG_M1_M8_GNG_G4_GOG_G1 → PAS_chr1-1_0123_OG_M1_M8_GNG_G4_GOG_G1_mature in the Golgi. PAS_chr1-1_0123_OG_M1_M8_GNG_G4_GOG_G1 Mature, no gene assigned.
- 0.4 GDP-D-mannose + PAS_chr1-1_0123_OG_M1_M8_GNG_G3 → 0.4 GDP + PAS_chr1-1_0123_OG_M1_M8_GNG_G4 in the Golgi. PAS chr1-1 0123 OG M1 M8 GLNG Golgi N linked glycosylation II sec Mnn2pB complex, no gene assigned.
- 0.4 GDP-D-mannose + PAS_chr1-1_0123_OG_M1_M8_GNG_G3 → 0.4 GDP + PAS_chr1-1_0123_OG_M1_M8_GNG_G4 in the Golgi. PAS chr1-1 0123 OG M1 M8 GLNG Golgi N linked glycosylation II sec Mnn2pC complex, no gene assigned.
- 9 ATP + 9 H2O + PAS_chr1-1_0237 → 9 ADP + 9 Phosphate + 9 H+ + PAS_chr1-1_0237_misf in the endoplasmic reticulum. PAS chr1-1 0237 ERAD misfold sec Kar2p complex, no gene assigned.
- PAS_chr1-1_0237_misf → PAS_chr1-1_0237_misf_G1 in the endoplasmic reticulum. PAS_chr1-1_0237_ERAD2B, no gene assigned.
- PAS_chr1-1_0237_misf_G1 → PAS_chr1-1_0237_misf_G2 in the endoplasmic reticulum. PAS_chr1-1_0237_ER no real function3, no gene assigned.
- PAS_chr1-1_0237_misf_G2 → PAS_chr1-1_0237_misf_G3 in the endoplasmic reticulum. PAS_chr1-1_0237_ER no real function4, no gene assigned.
- PAS_chr1-1_0237_misf_G3 → PAS_chr1-1_0237_misf_G4 in the endoplasmic reticulum. PAS chr1-1 0237 GPImisfoldII, no gene assigned.
- PAS_chr1-1_0237_misf_G4 → PAS_chr1-1_0237_misf_G5 in the endoplasmic reticulum. PAS_chr1-1_0237_Survaliancecplx formation of misfoled protein_Yos9p_Hrd3p_Hrd1p_Usa1p_Der1p, no gene assigned.
- PAS_chr1-1_0237_misf → PAS_chr1-1_0237_misf2 in the endoplasmic reticulum. PAS_chr1-1_0237_cycle_accumulation, no gene assigned.
- 90 ATP + 90 H2O + PAS_chr1-1_0237_misf2 → 90 ADP + 90 Phosphate + 90 H+ + PAS_chr1-1_0237_misfolding_acc in the endoplasmic reticulum. PAS chr1-1 0237 cycle accumulation sec acc kar2p complex, no gene assigned.
- PAS_chr1-1_0237_misf_G6 → PAS_chr1-1_0237_misfolding in the cytoplasm. PAS chr1-1 0237 ERAD sec Dsk2p Rad23p Uba1p complex, no gene assigned.
- PAS_chr1-1_0237_misfolding → PAS_chr1-1_0237_subunit in the cytoplasm. PAS_chr1-1_0237_degradation_misfolding_c, no gene assigned.
- 457 H2O + 457 ATP + PAS_chr1-1_0237_subunit → 457 H+ + 457 Phosphate + 13 L-Glutamine + 36 L-Glutamate + 457 ADP + 5 L-Methionine + 30 L-Serine + 16 L-Alanine + 23 L-Aspartate + 21 Glycine + 16 L-Asparagine + 12 L-Arginine + 2 L-Tryptophan + 17 L-Phenylalanine + 25 L-Lysine + 5 L-Tyrosine + 16 L-Threonine + 5 L-Cysteine + 43 L-Leucine + 9 L-Histidine + 19 L-Valine + 14 L-Proline + 26 L-Isoleucine in the cytoplasm. r_PAS_chr1-1_0237_subunit_degradation, no gene assigned.
- H2O + GTP + PAS_chr1-1_0237 → Phosphate + H+ + GDP + PAS_chr1-1_0237_COP_coated in the endoplasmic reticulum. PAS_chr1-1_0237_s_COPII_normal_ERGL1A_sec_Sec12p_Sar1p_Sec23p_Sec24p_Erv29p_Bet1p_Bos1p_complex Pre budding complex forming for soluble proteins, no gene assigned.
- H2O + GTP + PAS_chr1-1_0237 → Phosphate + H+ + GDP + PAS_chr1-1_0237_COP_coated in the endoplasmic reticulum. PAS_chr1-1_0237_s_COPII_normal_ERGL1A_sec_Sec12p_Sar1p_Shl23p_Lst1p_Erv29p_Bet1p_Bos1p_complex Pre budding complex forming for soluble proteins, no gene assigned.
- PAS_chr1-1_0237 → PAS_chr1-1_0237_mature in the Golgi. PAS_chr1-1_0237 Mature, no gene assigned.
- PAS_chr1-1_0237_mature → PAS_chr1-1_0237_folding in the endoplasmic reticulum. PAS_chr1-1_0237_mature_GLER3_final demand, no gene assigned.
- PAS_chr1-1_0437_GPI_G6_misf_G6 → PAS_chr1-1_0437_misfolding in the cytoplasm. PAS chr1-1 0437 GPI G6 ERAD sec Dsk2p Rad23p Uba1p complex, no gene assigned.
- PAS_chr1-1_0437_misfolding → PAS_chr1-1_0437_subunit in the cytoplasm. PAS_chr1-1_0437_degradation_misfolding_c, no gene assigned.
- 293 H2O + 293 ATP + PAS_chr1-1_0437_subunit → 293 H+ + 293 Phosphate + 10 L-Glutamine + 11 L-Glutamate + 293 ADP + 4 L-Methionine + 19 L-Serine + 14 L-Alanine + 15 L-Aspartate + 11 Glycine + 12 L-Asparagine + 6 L-Arginine + 4 L-Tryptophan + 13 L-Phenylalanine + 14 L-Lysine + 9 L-Tyrosine + 14 L-Threonine + 4 L-Cysteine + 17 L-Leucine + 6 L-Histidine + 10 L-Valine + 17 L-Proline + 17 L-Isoleucine in the cytoplasm. r_PAS_chr1-1_0437_subunit_degradation, no gene assigned.
- PAS_chr1-1_0437_GPI_G6 → PAS_chr1-1_0437_GPI_G6_mature in the Golgi. PAS_chr1-1_0437_GPI_G6 Mature, no gene assigned.
- PAS_chr1-1_0491_misfolding → PAS_chr1-1_0491_subunit in the cytoplasm. PAS_chr1-1_0491_degradation_misfolding_c, no gene assigned.
- 153 H2O + 153 ATP + PAS_chr1-1_0491_subunit → 153 H+ + 153 Phosphate + 4 L-Glutamine + 3 L-Glutamate + 153 ADP + 3 L-Methionine + 12 L-Serine + 5 L-Alanine + 3 L-Aspartate + 5 Glycine + 6 L-Asparagine + 2 L-Arginine + 2 L-Tryptophan + 12 L-Phenylalanine + 9 L-Lysine + 5 L-Tyrosine + 8 L-Threonine + 2 L-Cysteine + 11 L-Leucine + 4 L-Histidine + 6 L-Valine + 7 L-Proline + 10 L-Isoleucine in the cytoplasm. r_PAS_chr1-1_0491_subunit_degradation, no gene assigned.
- 2 GDP-D-mannose + PAS_chr1-1_0491_OG_M1 → 2 GDP + PAS_chr1-1_0491_OG_M1_GOG_G1 in the Golgi. PAS chr1-1 0491 OG M1 GLOG Golgi O linked manosylation I sec KTR complex, no gene assigned.
- PAS_chr1-1_0491_OG_M1_GOG_G1 → PAS_chr1-1_0491_OG_M1_GOG_G1_mature in the Golgi. PAS_chr1-1_0491_OG_M1_GOG_G1 Mature, no gene assigned.
- 5 ATP + 5 H2O + PAS_chr1-3_0080 → 5 ADP + 5 Phosphate + 5 H+ + PAS_chr1-3_0080_misf in the endoplasmic reticulum. PAS chr1-3 0080 ERAD misfold sec Kar2p complex, no gene assigned.
- PAS_chr1-3_0080_misf → PAS_chr1-3_0080_misf_G1 in the endoplasmic reticulum. PAS_chr1-3_0080_ERAD2B, no gene assigned.
- PAS_chr1-3_0080_misf_G1 → PAS_chr1-3_0080_misf_G2 in the endoplasmic reticulum. PAS_chr1-3_0080_ER no real function3, no gene assigned.
- PAS_chr1-3_0080_misf_G2 → PAS_chr1-3_0080_misf_G3 in the endoplasmic reticulum. PAS_chr1-3_0080_ER no real function4, no gene assigned.
- PAS_chr1-3_0080_misf_G3 → PAS_chr1-3_0080_misf_G4 in the endoplasmic reticulum. PAS chr1-3 0080 GPImisfoldII, no gene assigned.
- PAS_chr1-3_0080_misf_G4 → PAS_chr1-3_0080_misf_G5 in the endoplasmic reticulum. PAS_chr1-3_0080_Survaliancecplx formation of misfoled protein_Yos9p_Hrd3p_Hrd1p_Usa1p_Der1p, no gene assigned.
- PAS_chr1-3_0080_misf → PAS_chr1-3_0080_misf2 in the endoplasmic reticulum. PAS_chr1-3_0080_cycle_accumulation, no gene assigned.
- 50 ATP + 50 H2O + PAS_chr1-3_0080_misf2 → 50 ADP + 50 Phosphate + 50 H+ + PAS_chr1-3_0080_misfolding_acc in the endoplasmic reticulum. PAS chr1-3 0080 cycle accumulation sec acc kar2p complex, no gene assigned.
- PAS_chr1-3_0080_misf_G6 → PAS_chr1-3_0080_misfolding in the cytoplasm. PAS chr1-3 0080 ERAD sec Dsk2p Rad23p Uba1p complex, no gene assigned.
- PAS_chr1-3_0080_misfolding → PAS_chr1-3_0080_subunit in the cytoplasm. PAS_chr1-3_0080_degradation_misfolding_c, no gene assigned.
- 247 H2O + 247 ATP + PAS_chr1-3_0080_subunit → 247 H+ + 247 Phosphate + 5 L-Glutamine + 16 L-Glutamate + 247 ADP + 5 L-Methionine + 9 L-Serine + 8 L-Alanine + 14 L-Aspartate + 11 Glycine + 15 L-Asparagine + 6 L-Arginine + L-Tryptophan + 10 L-Phenylalanine + 18 L-Lysine + 7 L-Tyrosine + 9 L-Threonine + 2 L-Cysteine + 21 L-Leucine + 15 L-Valine + 6 L-Proline + 13 L-Isoleucine in the cytoplasm. r_PAS_chr1-3_0080_subunit_degradation, no gene assigned.
- H2O + GTP + PAS_chr1-3_0080 → Phosphate + H+ + GDP + PAS_chr1-3_0080_COP_coated in the endoplasmic reticulum. PAS_chr1-3_0080_s_COPII_normal_ERGL1A_sec_Sec12p_Sar1p_Sec23p_Sec24p_Erv29p_Bet1p_Bos1p_complex Pre budding complex forming for soluble proteins, no gene assigned.
- H2O + GTP + PAS_chr1-3_0080 → Phosphate + H+ + GDP + PAS_chr1-3_0080_COP_coated in the endoplasmic reticulum. PAS_chr1-3_0080_s_COPII_normal_ERGL1A_sec_Sec12p_Sar1p_Shl23p_Lst1p_Erv29p_Bet1p_Bos1p_complex Pre budding complex forming for soluble proteins, no gene assigned.
- PAS_chr1-3_0080 → PAS_chr1-3_0080_mature in the Golgi. PAS_chr1-3_0080 Mature, no gene assigned.
- PAS_chr1-3_0080_mature → PAS_chr1-3_0080_folding in the Golgi. PAS chr1-3 0080 mature transportFromGolgiToOthercompartment, no gene assigned.
- PAS_chr1-3_0091_misfolding → PAS_chr1-3_0091_subunit in the cytoplasm. PAS_chr1-3_0091_degradation_misfolding_c, no gene assigned.
- 310 H2O + 310 ATP + PAS_chr1-3_0091_subunit → 310 H+ + 310 Phosphate + 9 L-Glutamine + 17 L-Glutamate + 310 ADP + 6 L-Methionine + 20 L-Serine + 13 L-Alanine + 12 L-Aspartate + 13 Glycine + 20 L-Asparagine + 14 L-Arginine + 2 L-Tryptophan + 14 L-Phenylalanine + 10 L-Lysine + 8 L-Tyrosine + 14 L-Threonine + 3 L-Cysteine + 21 L-Leucine + 5 L-Histidine + 13 L-Valine + 8 L-Proline + 18 L-Isoleucine in the cytoplasm. r_PAS_chr1-3_0091_subunit_degradation, no gene assigned.
- 2 GDP-D-mannose + PAS_chr1-3_0091_M8 → 2 GDP + PAS_chr1-3_0091_M8_GNG_G1 in the Golgi. PAS chr1-3 0091 M8 GLNG Golgi N linked glycosylation I sec Och1p complex, no gene assigned.
- 3.6 GDP-D-mannose + PAS_chr1-3_0091_M8_GNG_G1 → 3.6 GDP + PAS_chr1-3_0091_M8_GNG_G2 in the Golgi. PAS chr1-3 0091 M8 GLNG Golgi N linked glycosylation II sec MPOLI complex, no gene assigned.
- 12 GDP-D-mannose + PAS_chr1-3_0091_M8_GNG_G2 → 12 GDP + PAS_chr1-3_0091_M8_GNG_G3 in the Golgi. PAS chr1-3 0091 M8 GLNG Golgi N linked glycosylation III sec MPoLII complex, no gene assigned.
- 0.4 GDP-D-mannose + PAS_chr1-3_0091_M8_GNG_G3 → 0.4 GDP + PAS_chr1-3_0091_M8_GNG_G4 in the Golgi. PAS chr1-3 0091 M8 GLNG Golgi N linked glycosylation II sec Mnn2pA complex, no gene assigned.
- PAS_chr1-3_0091_M8_GNG_G4 → PAS_chr1-3_0091_M8_GNG_G4_mature in the Golgi. PAS_chr1-3_0091_M8_GNG_G4 Mature, no gene assigned.
- 0.4 GDP-D-mannose + PAS_chr1-3_0091_M8_GNG_G3 → 0.4 GDP + PAS_chr1-3_0091_M8_GNG_G4 in the Golgi. PAS chr1-3 0091 M8 GLNG Golgi N linked glycosylation II sec Mnn2pB complex, no gene assigned.
- 0.4 GDP-D-mannose + PAS_chr1-3_0091_M8_GNG_G3 → 0.4 GDP + PAS_chr1-3_0091_M8_GNG_G4 in the Golgi. PAS chr1-3 0091 M8 GLNG Golgi N linked glycosylation II sec Mnn2pC complex, no gene assigned.
- PAS_chr1-3_0091_mature → PAS_chr1-3_0091_folding in the endoplasmic reticulum. PAS_chr1-3_0091_M8_GNG_G4_mature_GLER3_final demand, no gene assigned.
- PAS_chr1-3_0161_misfolding → PAS_chr1-3_0161_subunit in the cytoplasm. PAS_chr1-3_0161_degradation_misfolding_c, no gene assigned.
- 171 H2O + 171 ATP + PAS_chr1-3_0161_subunit → 171 H+ + 171 Phosphate + 5 L-Glutamine + 6 L-Glutamate + 171 ADP + 9 L-Methionine + 19 L-Serine + 4 L-Alanine + 8 L-Aspartate + 3 Glycine + 8 L-Asparagine + 8 L-Arginine + 5 L-Tryptophan + 8 L-Phenylalanine + 11 L-Lysine + 3 L-Tyrosine + 7 L-Threonine + 18 L-Leucine + 2 L-Histidine + 4 L-Valine + 2 L-Proline + 3 L-Isoleucine in the cytoplasm. r_PAS_chr1-3_0161_subunit_degradation, no gene assigned.
- GDP-D-mannose + PAS_chr1-3_0161_GPI_G6_M8 → GDP + PAS_chr1-3_0161_GPI_G6_M8_GNG_G1 in the Golgi. PAS chr1-3 0161 GPI G6 M8 GLNG Golgi N linked glycosylation I sec Och1p complex, no gene assigned.
- 1.8 GDP-D-mannose + PAS_chr1-3_0161_GPI_G6_M8_GNG_G1 → 1.8 GDP + PAS_chr1-3_0161_GPI_G6_M8_GNG_G2 in the Golgi. PAS chr1-3 0161 GPI G6 M8 GLNG Golgi N linked glycosylation II sec MPOLI complex, no gene assigned.
- 6 GDP-D-mannose + PAS_chr1-3_0161_GPI_G6_M8_GNG_G2 → 6 GDP + PAS_chr1-3_0161_GPI_G6_M8_GNG_G3 in the Golgi. PAS chr1-3 0161 GPI G6 M8 GLNG Golgi N linked glycosylation III sec MPoLII complex, no gene assigned.
- 0.2 GDP-D-mannose + PAS_chr1-3_0161_GPI_G6_M8_GNG_G3 → 0.2 GDP + PAS_chr1-3_0161_GPI_G6_M8_GNG_G4 in the Golgi. PAS chr1-3 0161 GPI G6 M8 GLNG Golgi N linked glycosylation II sec Mnn2pA complex, no gene assigned.
- PAS_chr1-3_0161_GPI_G6_M8_GNG_G4 → PAS_chr1-3_0161_GPI_G6_M8_GNG_G4_mature in the Golgi. PAS_chr1-3_0161_GPI_G6_M8_GNG_G4 Mature, no gene assigned.
- 0.2 GDP-D-mannose + PAS_chr1-3_0161_GPI_G6_M8_GNG_G3 → 0.2 GDP + PAS_chr1-3_0161_GPI_G6_M8_GNG_G4 in the Golgi. PAS chr1-3 0161 GPI G6 M8 GLNG Golgi N linked glycosylation II sec Mnn2pB complex, no gene assigned.
- 0.2 GDP-D-mannose + PAS_chr1-3_0161_GPI_G6_M8_GNG_G3 → 0.2 GDP + PAS_chr1-3_0161_GPI_G6_M8_GNG_G4 in the Golgi. PAS chr1-3 0161 GPI G6 M8 GLNG Golgi N linked glycosylation II sec Mnn2pC complex, no gene assigned.
- PAS_chr1-3_0202_misfolding → PAS_chr1-3_0202_subunit in the cytoplasm. PAS_chr1-3_0202_degradation_misfolding_c, no gene assigned.
- 594 H2O + 594 ATP + PAS_chr1-3_0202_subunit → 594 H+ + 594 Phosphate + 22 L-Glutamine + 17 L-Glutamate + 594 ADP + 16 L-Methionine + 34 L-Serine + 31 L-Alanine + 14 L-Aspartate + 41 Glycine + 10 L-Asparagine + 14 L-Arginine + 5 L-Tryptophan + 30 L-Phenylalanine + 22 L-Lysine + 17 L-Tyrosine + 31 L-Threonine + 3 L-Cysteine + 57 L-Leucine + 3 L-Histidine + 36 L-Valine + 21 L-Proline + 34 L-Isoleucine in the cytoplasm. r_PAS_chr1-3_0202_subunit_degradation, no gene assigned.
- 2 GDP-D-mannose + PAS_chr1-3_0202_OG_M1 → 2 GDP + PAS_chr1-3_0202_OG_M1_GOG_G1 in the Golgi. PAS chr1-3 0202 OG M1 GLOG Golgi O linked manosylation I sec KTR complex, no gene assigned.
- PAS_chr1-3_0202_OG_M1_GOG_G1 → PAS_chr1-3_0202_OG_M1_GOG_G1_mature in the Golgi. PAS_chr1-3_0202_OG_M1_GOG_G1 Mature, no gene assigned.
- PAS_chr1-3_0209_GPI_G6_misf_G6 → PAS_chr1-3_0209_misfolding in the cytoplasm. PAS chr1-3 0209 GPI G6 ERAD sec Dsk2p Rad23p Uba1p complex, no gene assigned.
- PAS_chr1-3_0209_misfolding → PAS_chr1-3_0209_subunit in the cytoplasm. PAS_chr1-3_0209_degradation_misfolding_c, no gene assigned.
- 351 H2O + 351 ATP + PAS_chr1-3_0209_subunit → 351 H+ + 351 Phosphate + 28 L-Glutamine + 26 L-Glutamate + 351 ADP + 7 L-Methionine + 13 L-Serine + 16 L-Alanine + 18 L-Aspartate + 9 Glycine + 22 L-Asparagine + 9 L-Arginine + 2 L-Tryptophan + 13 L-Phenylalanine + 17 L-Lysine + 10 L-Tyrosine + 5 L-Threonine + L-Cysteine + 35 L-Leucine + L-Histidine + 12 L-Valine + 3 L-Proline + 24 L-Isoleucine in the cytoplasm. r_PAS_chr1-3_0209_subunit_degradation, no gene assigned.
- PAS_chr1-3_0209_GPI_G6 → PAS_chr1-3_0209_GPI_G6_mature in the Golgi. PAS_chr1-3_0209_GPI_G6 Mature, no gene assigned.
- PAS_chr1-3_0236_misfolding → PAS_chr1-3_0236_subunit in the cytoplasm. PAS_chr1-3_0236_degradation_misfolding_c, no gene assigned.
- 218 H2O + 218 ATP + PAS_chr1-3_0236_subunit → 218 H+ + 218 Phosphate + 10 L-Glutamine + 7 L-Glutamate + 218 ADP + 5 L-Methionine + 9 L-Serine + 8 L-Alanine + 9 L-Aspartate + 5 Glycine + 2 L-Asparagine + 7 L-Arginine + 4 L-Tryptophan + 16 L-Phenylalanine + 10 L-Lysine + 10 L-Tyrosine + 4 L-Threonine + 3 L-Cysteine + 25 L-Leucine + 4 L-Histidine + 10 L-Valine + 9 L-Proline + 12 L-Isoleucine in the cytoplasm. r_PAS_chr1-3_0236_subunit_degradation, no gene assigned.
- GDP-D-mannose + PAS_chr1-3_0236_M8 → GDP + PAS_chr1-3_0236_M8_GNG_G1 in the Golgi. PAS chr1-3 0236 M8 GLNG Golgi N linked glycosylation I sec Och1p complex, no gene assigned.
- 1.8 GDP-D-mannose + PAS_chr1-3_0236_M8_GNG_G1 → 1.8 GDP + PAS_chr1-3_0236_M8_GNG_G2 in the Golgi. PAS chr1-3 0236 M8 GLNG Golgi N linked glycosylation II sec MPOLI complex, no gene assigned.
- 6 GDP-D-mannose + PAS_chr1-3_0236_M8_GNG_G2 → 6 GDP + PAS_chr1-3_0236_M8_GNG_G3 in the Golgi. PAS chr1-3 0236 M8 GLNG Golgi N linked glycosylation III sec MPoLII complex, no gene assigned.
- 0.2 GDP-D-mannose + PAS_chr1-3_0236_M8_GNG_G3 → 0.2 GDP + PAS_chr1-3_0236_M8_GNG_G4 in the Golgi. PAS chr1-3 0236 M8 GLNG Golgi N linked glycosylation II sec Mnn2pA complex, no gene assigned.
- PAS_chr1-3_0236_M8_GNG_G4 → PAS_chr1-3_0236_M8_GNG_G4_mature in the Golgi. PAS_chr1-3_0236_M8_GNG_G4 Mature, no gene assigned.
- 0.2 GDP-D-mannose + PAS_chr1-3_0236_M8_GNG_G3 → 0.2 GDP + PAS_chr1-3_0236_M8_GNG_G4 in the Golgi. PAS chr1-3 0236 M8 GLNG Golgi N linked glycosylation II sec Mnn2pB complex, no gene assigned.
- 0.2 GDP-D-mannose + PAS_chr1-3_0236_M8_GNG_G3 → 0.2 GDP + PAS_chr1-3_0236_M8_GNG_G4 in the Golgi. PAS chr1-3 0236 M8 GLNG Golgi N linked glycosylation II sec Mnn2pC complex, no gene assigned.
- PAS_chr1-4_0037_misfolding → PAS_chr1-4_0037_subunit in the cytoplasm. PAS_chr1-4_0037_degradation_misfolding_c, no gene assigned.
- 860 H2O + 860 ATP + PAS_chr1-4_0037_subunit → 860 H+ + 860 Phosphate + 20 L-Glutamine + 60 L-Glutamate + 860 ADP + 10 L-Methionine + 40 L-Serine + 39 L-Alanine + 43 L-Aspartate + 45 Glycine + 36 L-Asparagine + 21 L-Arginine + 4 L-Tryptophan + 33 L-Phenylalanine + 61 L-Lysine + 33 L-Tyrosine + 31 L-Threonine + 6 L-Cysteine + 59 L-Leucine + 12 L-Histidine + 30 L-Valine + 37 L-Proline + 43 L-Isoleucine in the cytoplasm. r_PAS_chr1-4_0037_subunit_degradation, no gene assigned.
- GDP-D-mannose + PAS_chr1-4_0037_M8 → GDP + PAS_chr1-4_0037_M8_GNG_G1 in the Golgi. PAS chr1-4 0037 M8 GLNG Golgi N linked glycosylation I sec Och1p complex, no gene assigned.
- 1.8 GDP-D-mannose + PAS_chr1-4_0037_M8_GNG_G1 → 1.8 GDP + PAS_chr1-4_0037_M8_GNG_G2 in the Golgi. PAS chr1-4 0037 M8 GLNG Golgi N linked glycosylation II sec MPOLI complex, no gene assigned.
- 6 GDP-D-mannose + PAS_chr1-4_0037_M8_GNG_G2 → 6 GDP + PAS_chr1-4_0037_M8_GNG_G3 in the Golgi. PAS chr1-4 0037 M8 GLNG Golgi N linked glycosylation III sec MPoLII complex, no gene assigned.
- 0.2 GDP-D-mannose + PAS_chr1-4_0037_M8_GNG_G3 → 0.2 GDP + PAS_chr1-4_0037_M8_GNG_G4 in the Golgi. PAS chr1-4 0037 M8 GLNG Golgi N linked glycosylation II sec Mnn2pA complex, no gene assigned.
- PAS_chr1-4_0037_M8_GNG_G4 → PAS_chr1-4_0037_M8_GNG_G4_mature in the Golgi. PAS_chr1-4_0037_M8_GNG_G4 Mature, no gene assigned.
- 0.2 GDP-D-mannose + PAS_chr1-4_0037_M8_GNG_G3 → 0.2 GDP + PAS_chr1-4_0037_M8_GNG_G4 in the Golgi. PAS chr1-4 0037 M8 GLNG Golgi N linked glycosylation II sec Mnn2pB complex, no gene assigned.
- 0.2 GDP-D-mannose + PAS_chr1-4_0037_M8_GNG_G3 → 0.2 GDP + PAS_chr1-4_0037_M8_GNG_G4 in the Golgi. PAS chr1-4 0037 M8 GLNG Golgi N linked glycosylation II sec Mnn2pC complex, no gene assigned.
- PAS_chr1-4_0091_peptide → PAS_chr1-4_0091_folding in the mitochondrion. PAS_chr1-4_0091 folding into m, no gene assigned.
- PAS_chr1-4_0091_folding → PAS_chr1-4_0091_misfolding in the mitochondrion. PAS_chr1-4_0091 Misfolding, no gene assigned.
- PAS_chr1-4_0091_misfolding → PAS_chr1-4_0091_subunit in the mitochondrion. PAS_chr1-4_0091 Misfolding, no gene assigned.
- PAS_chr1-4_0629_misfolding → PAS_chr1-4_0629_subunit in the cytoplasm. PAS_chr1-4_0629_degradation_misfolding_c, no gene assigned.
- 595 H2O + 595 ATP + PAS_chr1-4_0629_subunit → 595 H+ + 595 Phosphate + 14 L-Glutamine + 14 L-Glutamate + 595 ADP + 2 L-Methionine + 44 L-Serine + 31 L-Alanine + 12 L-Aspartate + 34 Glycine + 25 L-Asparagine + 9 L-Arginine + 6 L-Tryptophan + 39 L-Phenylalanine + 19 L-Lysine + 19 L-Tyrosine + 25 L-Threonine + 3 L-Cysteine + 68 L-Leucine + L-Histidine + 42 L-Valine + 19 L-Proline + 33 L-Isoleucine in the cytoplasm. r_PAS_chr1-4_0629_subunit_degradation, no gene assigned.
- 2 GDP-D-mannose + PAS_chr1-4_0629_OG_M1_M8 → 2 GDP + PAS_chr1-4_0629_OG_M1_M8_GNG_G1 in the Golgi. PAS chr1-4 0629 OG M1 M8 GLNG Golgi N linked glycosylation I sec Och1p complex, no gene assigned.
- 3.6 GDP-D-mannose + PAS_chr1-4_0629_OG_M1_M8_GNG_G1 → 3.6 GDP + PAS_chr1-4_0629_OG_M1_M8_GNG_G2 in the Golgi. PAS chr1-4 0629 OG M1 M8 GLNG Golgi N linked glycosylation II sec MPOLI complex, no gene assigned.
- 12 GDP-D-mannose + PAS_chr1-4_0629_OG_M1_M8_GNG_G2 → 12 GDP + PAS_chr1-4_0629_OG_M1_M8_GNG_G3 in the Golgi. PAS chr1-4 0629 OG M1 M8 GLNG Golgi N linked glycosylation III sec MPoLII complex, no gene assigned.
- 0.4 GDP-D-mannose + PAS_chr1-4_0629_OG_M1_M8_GNG_G3 → 0.4 GDP + PAS_chr1-4_0629_OG_M1_M8_GNG_G4 in the Golgi. PAS chr1-4 0629 OG M1 M8 GLNG Golgi N linked glycosylation II sec Mnn2pA complex, no gene assigned.
- 2 GDP-D-mannose + PAS_chr1-4_0629_OG_M1_M8_GNG_G4 → 2 GDP + PAS_chr1-4_0629_OG_M1_M8_GNG_G4_GOG_G1 in the Golgi. PAS chr1-4 0629 OG M1 M8 GNG G4 GLOG Golgi O linked manosylation I sec KTR complex, no gene assigned.
- PAS_chr1-4_0629_OG_M1_M8_GNG_G4_GOG_G1 → PAS_chr1-4_0629_OG_M1_M8_GNG_G4_GOG_G1_mature in the Golgi. PAS_chr1-4_0629_OG_M1_M8_GNG_G4_GOG_G1 Mature, no gene assigned.
- 0.4 GDP-D-mannose + PAS_chr1-4_0629_OG_M1_M8_GNG_G3 → 0.4 GDP + PAS_chr1-4_0629_OG_M1_M8_GNG_G4 in the Golgi. PAS chr1-4 0629 OG M1 M8 GLNG Golgi N linked glycosylation II sec Mnn2pB complex, no gene assigned.
- 0.4 GDP-D-mannose + PAS_chr1-4_0629_OG_M1_M8_GNG_G3 → 0.4 GDP + PAS_chr1-4_0629_OG_M1_M8_GNG_G4 in the Golgi. PAS chr1-4 0629 OG M1 M8 GLNG Golgi N linked glycosylation II sec Mnn2pC complex, no gene assigned.
- PAS_chr2-1_0039_peptide → PAS_chr2-1_0039_folding in the vacuole. PAS_chr2-1_0039 folding into v, no gene assigned.
- PAS_chr3_1229_folding [vacuole] + PAS_chr2-2_0087_folding [Golgi] + PAS_chr1-4_0158_folding [cytoplasm] + PAS_chr1-4_0546_folding [cytoplasm] + PAS_chr1-4_0550_folding [cytoplasm] + PAS_chr1-4_0452_folding [cytoplasm] + PAS_chr2-1_0039_folding [vacuole] + PAS_chr1-4_0334_folding [cytoplasm] + PAS_chr2-1_0297_folding [cytoplasm] + PAS_chr4_0695_folding [cytoplasm] + PAS_chr4_0078_folding [cytoplasm] + PAS_chr3_0143_folding [cytoplasm] → sec_Arf1p_Sec3p_Sec5p_Sec6p_Sec8p_Sec10p_Sec15p_Exo70p_Exo84p_Sec4p_Chc1p_Clc1p_complex [cytoplasm]. sec_Arf1p_Sec3p_Sec5p_Sec6p_Sec8p_Sec10p_Sec15p_Exo70p_Exo84p_Sec4p_Chc1p_Clc1p_complex_formation, no gene assigned.
- PAS_chr2-1_0039_folding → PAS_chr2-1_0039_misfolding in the vacuole. PAS_chr2-1_0039 Misfolding, no gene assigned.
- PAS_chr2-1_0039_misfolding → PAS_chr2-1_0039_subunit in the vacuole. PAS_chr2-1_0039 Misfolding, no gene assigned.
- PAS_chr2-1_0287_misfolding → PAS_chr2-1_0287_subunit in the cytoplasm. PAS_chr2-1_0287_degradation_misfolding_c, no gene assigned.
- 405 H2O + 405 ATP + PAS_chr2-1_0287_subunit → 405 H+ + 405 Phosphate + 13 L-Glutamine + 10 L-Glutamate + 405 ADP + 9 L-Methionine + 24 L-Serine + 14 L-Alanine + 9 L-Aspartate + 22 Glycine + 13 L-Asparagine + 14 L-Arginine + 5 L-Tryptophan + 28 L-Phenylalanine + 17 L-Lysine + 19 L-Tyrosine + 15 L-Threonine + 37 L-Leucine + 4 L-Histidine + 25 L-Valine + 11 L-Proline + 24 L-Isoleucine in the cytoplasm. r_PAS_chr2-1_0287_subunit_degradation, no gene assigned.
- GDP-D-mannose + PAS_chr2-1_0287_OG_M1_M8 → GDP + PAS_chr2-1_0287_OG_M1_M8_GNG_G1 in the Golgi. PAS chr2-1 0287 OG M1 M8 GLNG Golgi N linked glycosylation I sec Och1p complex, no gene assigned.
- 1.8 GDP-D-mannose + PAS_chr2-1_0287_OG_M1_M8_GNG_G1 → 1.8 GDP + PAS_chr2-1_0287_OG_M1_M8_GNG_G2 in the Golgi. PAS chr2-1 0287 OG M1 M8 GLNG Golgi N linked glycosylation II sec MPOLI complex, no gene assigned.
- 6 GDP-D-mannose + PAS_chr2-1_0287_OG_M1_M8_GNG_G2 → 6 GDP + PAS_chr2-1_0287_OG_M1_M8_GNG_G3 in the Golgi. PAS chr2-1 0287 OG M1 M8 GLNG Golgi N linked glycosylation III sec MPoLII complex, no gene assigned.
- 0.2 GDP-D-mannose + PAS_chr2-1_0287_OG_M1_M8_GNG_G3 → 0.2 GDP + PAS_chr2-1_0287_OG_M1_M8_GNG_G4 in the Golgi. PAS chr2-1 0287 OG M1 M8 GLNG Golgi N linked glycosylation II sec Mnn2pA complex, no gene assigned.
- 2 GDP-D-mannose + PAS_chr2-1_0287_OG_M1_M8_GNG_G4 → 2 GDP + PAS_chr2-1_0287_OG_M1_M8_GNG_G4_GOG_G1 in the Golgi. PAS chr2-1 0287 OG M1 M8 GNG G4 GLOG Golgi O linked manosylation I sec KTR complex, no gene assigned.
- PAS_chr2-1_0287_OG_M1_M8_GNG_G4_GOG_G1 → PAS_chr2-1_0287_OG_M1_M8_GNG_G4_GOG_G1_mature in the Golgi. PAS_chr2-1_0287_OG_M1_M8_GNG_G4_GOG_G1 Mature, no gene assigned.
- 0.2 GDP-D-mannose + PAS_chr2-1_0287_OG_M1_M8_GNG_G3 → 0.2 GDP + PAS_chr2-1_0287_OG_M1_M8_GNG_G4 in the Golgi. PAS chr2-1 0287 OG M1 M8 GLNG Golgi N linked glycosylation II sec Mnn2pB complex, no gene assigned.
- 0.2 GDP-D-mannose + PAS_chr2-1_0287_OG_M1_M8_GNG_G3 → 0.2 GDP + PAS_chr2-1_0287_OG_M1_M8_GNG_G4 in the Golgi. PAS chr2-1 0287 OG M1 M8 GLNG Golgi N linked glycosylation II sec Mnn2pC complex, no gene assigned.
- PAS_chr2-1_0379_misfolding → PAS_chr2-1_0379_subunit in the cytoplasm. PAS_chr2-1_0379_degradation_misfolding_c, no gene assigned.
- 725 H2O + 725 ATP + PAS_chr2-1_0379_subunit → 725 H+ + 725 Phosphate + 22 L-Glutamine + 35 L-Glutamate + 725 ADP + 8 L-Methionine + 50 L-Serine + 29 L-Alanine + 39 L-Aspartate + 41 Glycine + 28 L-Asparagine + 17 L-Arginine + 4 L-Tryptophan + 26 L-Phenylalanine + 52 L-Lysine + 12 L-Tyrosine + 42 L-Threonine + 4 L-Cysteine + 56 L-Leucine + 7 L-Histidine + 43 L-Valine + 16 L-Proline + 28 L-Isoleucine in the cytoplasm. r_PAS_chr2-1_0379_subunit_degradation, no gene assigned.
- 2 GDP-D-mannose + PAS_chr2-1_0379_M8 → 2 GDP + PAS_chr2-1_0379_M8_GNG_G1 in the Golgi. PAS chr2-1 0379 M8 GLNG Golgi N linked glycosylation I sec Och1p complex, no gene assigned.
- 3.6 GDP-D-mannose + PAS_chr2-1_0379_M8_GNG_G1 → 3.6 GDP + PAS_chr2-1_0379_M8_GNG_G2 in the Golgi. PAS chr2-1 0379 M8 GLNG Golgi N linked glycosylation II sec MPOLI complex, no gene assigned.
- 12 GDP-D-mannose + PAS_chr2-1_0379_M8_GNG_G2 → 12 GDP + PAS_chr2-1_0379_M8_GNG_G3 in the Golgi. PAS chr2-1 0379 M8 GLNG Golgi N linked glycosylation III sec MPoLII complex, no gene assigned.
- 0.4 GDP-D-mannose + PAS_chr2-1_0379_M8_GNG_G3 → 0.4 GDP + PAS_chr2-1_0379_M8_GNG_G4 in the Golgi. PAS chr2-1 0379 M8 GLNG Golgi N linked glycosylation II sec Mnn2pA complex, no gene assigned.
- PAS_chr2-1_0379_M8_GNG_G4 → PAS_chr2-1_0379_M8_GNG_G4_mature in the Golgi. PAS_chr2-1_0379_M8_GNG_G4 Mature, no gene assigned.
- 0.4 GDP-D-mannose + PAS_chr2-1_0379_M8_GNG_G3 → 0.4 GDP + PAS_chr2-1_0379_M8_GNG_G4 in the Golgi. PAS chr2-1 0379 M8 GLNG Golgi N linked glycosylation II sec Mnn2pB complex, no gene assigned.
- 0.4 GDP-D-mannose + PAS_chr2-1_0379_M8_GNG_G3 → 0.4 GDP + PAS_chr2-1_0379_M8_GNG_G4 in the Golgi. PAS chr2-1 0379 M8 GLNG Golgi N linked glycosylation II sec Mnn2pC complex, no gene assigned.
- PAS_chr2-1_0417_misfolding → PAS_chr2-1_0417_subunit in the cytoplasm. PAS_chr2-1_0417_degradation_misfolding_c, no gene assigned.
- 763 H2O + 763 ATP + PAS_chr2-1_0417_subunit → 763 H+ + 763 Phosphate + 14 L-Glutamine + 39 L-Glutamate + 763 ADP + 11 L-Methionine + 48 L-Serine + 22 L-Alanine + 35 L-Aspartate + 25 Glycine + 37 L-Asparagine + 25 L-Arginine + 9 L-Tryptophan + 27 L-Phenylalanine + 35 L-Lysine + 27 L-Tyrosine + 44 L-Threonine + 8 L-Cysteine + 61 L-Leucine + 11 L-Histidine + 40 L-Valine + 38 L-Proline + 32 L-Isoleucine in the cytoplasm. r_PAS_chr2-1_0417_subunit_degradation, no gene assigned.
- 2 GDP-D-mannose + PAS_chr2-1_0417_OG_M1_M8 → 2 GDP + PAS_chr2-1_0417_OG_M1_M8_GNG_G1 in the Golgi. PAS chr2-1 0417 OG M1 M8 GLNG Golgi N linked glycosylation I sec Och1p complex, no gene assigned.
- 3.6 GDP-D-mannose + PAS_chr2-1_0417_OG_M1_M8_GNG_G1 → 3.6 GDP + PAS_chr2-1_0417_OG_M1_M8_GNG_G2 in the Golgi. PAS chr2-1 0417 OG M1 M8 GLNG Golgi N linked glycosylation II sec MPOLI complex, no gene assigned.
- 12 GDP-D-mannose + PAS_chr2-1_0417_OG_M1_M8_GNG_G2 → 12 GDP + PAS_chr2-1_0417_OG_M1_M8_GNG_G3 in the Golgi. PAS chr2-1 0417 OG M1 M8 GLNG Golgi N linked glycosylation III sec MPoLII complex, no gene assigned.
- 0.4 GDP-D-mannose + PAS_chr2-1_0417_OG_M1_M8_GNG_G3 → 0.4 GDP + PAS_chr2-1_0417_OG_M1_M8_GNG_G4 in the Golgi. PAS chr2-1 0417 OG M1 M8 GLNG Golgi N linked glycosylation II sec Mnn2pA complex, no gene assigned.
- 2 GDP-D-mannose + PAS_chr2-1_0417_OG_M1_M8_GNG_G4 → 2 GDP + PAS_chr2-1_0417_OG_M1_M8_GNG_G4_GOG_G1 in the Golgi. PAS chr2-1 0417 OG M1 M8 GNG G4 GLOG Golgi O linked manosylation I sec KTR complex, no gene assigned.
- PAS_chr2-1_0417_OG_M1_M8_GNG_G4_GOG_G1 → PAS_chr2-1_0417_OG_M1_M8_GNG_G4_GOG_G1_mature in the Golgi. PAS_chr2-1_0417_OG_M1_M8_GNG_G4_GOG_G1 Mature, no gene assigned.
- 0.4 GDP-D-mannose + PAS_chr2-1_0417_OG_M1_M8_GNG_G3 → 0.4 GDP + PAS_chr2-1_0417_OG_M1_M8_GNG_G4 in the Golgi. PAS chr2-1 0417 OG M1 M8 GLNG Golgi N linked glycosylation II sec Mnn2pB complex, no gene assigned.
- 0.4 GDP-D-mannose + PAS_chr2-1_0417_OG_M1_M8_GNG_G3 → 0.4 GDP + PAS_chr2-1_0417_OG_M1_M8_GNG_G4 in the Golgi. PAS chr2-1 0417 OG M1 M8 GLNG Golgi N linked glycosylation II sec Mnn2pC complex, no gene assigned.
- 5 ATP + 5 H2O + PAS_chr2-1_0433 → 5 ADP + 5 Phosphate + 5 H+ + PAS_chr2-1_0433_misf in the endoplasmic reticulum. PAS chr2-1 0433 ERAD misfold sec Kar2p complex, no gene assigned.
- PAS_chr2-1_0433_misf → PAS_chr2-1_0433_misf_G1 in the endoplasmic reticulum. PAS_chr2-1_0433_ERAD2B, no gene assigned.
- PAS_chr2-1_0433_misf_G1 → PAS_chr2-1_0433_misf_G2 in the endoplasmic reticulum. PAS_chr2-1_0433_ER no real function3, no gene assigned.
- PAS_chr2-1_0433_misf_G2 → PAS_chr2-1_0433_misf_G3 in the endoplasmic reticulum. PAS_chr2-1_0433_ER no real function4, no gene assigned.
- PAS_chr2-1_0433_misf_G3 → PAS_chr2-1_0433_misf_G4 in the endoplasmic reticulum. PAS chr2-1 0433 GPImisfoldII, no gene assigned.
- PAS_chr2-1_0433_misf_G4 → PAS_chr2-1_0433_misf_G5 in the endoplasmic reticulum. PAS chr2-1 0433 sec Ubc6p Ubc7p Hrd1p Hrd3p Der1p complex, no gene assigned.
- PAS_chr2-1_0433_misf_G4 → PAS_chr2-1_0433_misf_G5 in the endoplasmic reticulum. PAS_chr2-1_0433_ERADM2_sec_Ubc6p_Ubc7p_Doa10p_complex, no gene assigned.
- PAS_chr2-1_0433_misf → PAS_chr2-1_0433_misf2 in the endoplasmic reticulum. PAS_chr2-1_0433_cycle_accumulation, no gene assigned.
- 50 ATP + 50 H2O + PAS_chr2-1_0433_misf2 → 50 ADP + 50 Phosphate + 50 H+ + PAS_chr2-1_0433_misfolding_acc in the endoplasmic reticulum. PAS chr2-1 0433 cycle accumulation sec acc kar2p complex, no gene assigned.
- PAS_chr2-1_0433_misf_G6 → PAS_chr2-1_0433_misfolding in the cytoplasm. PAS chr2-1 0433 ERAD sec Dsk2p Rad23p Uba1p complex, no gene assigned.
- PAS_chr2-1_0433_misfolding → PAS_chr2-1_0433_subunit in the cytoplasm. PAS_chr2-1_0433_degradation_misfolding_c, no gene assigned.
- 222 H2O + 222 ATP + PAS_chr2-1_0433_subunit → 222 H+ + 222 Phosphate + 12 L-Glutamine + 18 L-Glutamate + 222 ADP + 3 L-Methionine + 4 L-Serine + 13 L-Alanine + 7 L-Aspartate + 5 Glycine + 5 L-Asparagine + 13 L-Arginine + 2 L-Tryptophan + 8 L-Phenylalanine + 15 L-Lysine + 7 L-Tyrosine + 5 L-Threonine + L-Cysteine + 21 L-Leucine + 8 L-Valine + 8 L-Proline + 17 L-Isoleucine in the cytoplasm. r_PAS_chr2-1_0433_subunit_degradation, no gene assigned.
- H2O + GTP + PAS_chr2-1_0433 → Phosphate + H+ + GDP + PAS_chr2-1_0433_COP_coated in the endoplasmic reticulum. PAS_chr2-1_0433_COPII_TransM_ERGL1B_sec_Sec12p_Sar1p_Sec23p_Sec24p_Bet1p_Bos1p_complex Pre budding complex forming for soluble proteins, no gene assigned.
- H2O + GTP + PAS_chr2-1_0433 → Phosphate + H+ + GDP + PAS_chr2-1_0433_COP_coated in the endoplasmic reticulum. PAS_chr2-1_0433_COPII_TransM_ERGL1B_sec_Sec12p_Sar1p_Shl23p_Lst1p_Bet1p_Bos1p_complex Pre budding complex forming for soluble proteins, no gene assigned.
- PAS_chr2-1_0433 → PAS_chr2-1_0433_mature in the Golgi. PAS_chr2-1_0433 Mature, no gene assigned.
- 6 ATP + 6 H2O + PAS_chr2-1_0546 → 6 ADP + 6 Phosphate + 6 H+ + PAS_chr2-1_0546_misf in the endoplasmic reticulum. PAS chr2-1 0546 ERAD misfold sec Kar2p complex, no gene assigned.
- PAS_chr2-1_0546_misf → PAS_chr2-1_0546_misf_G1 in the endoplasmic reticulum. PAS_chr2-1_0546_ERAD2B, no gene assigned.
- PAS_chr2-1_0546_misf_G1 → PAS_chr2-1_0546_misf_G2 in the endoplasmic reticulum. PAS_chr2-1_0546_ER no real function3, no gene assigned.
- PAS_chr2-1_0546_misf_G2 → PAS_chr2-1_0546_misf_G3 in the endoplasmic reticulum. PAS_chr2-1_0546_ER no real function4, no gene assigned.
- PAS_chr2-1_0546_misf_G3 → PAS_chr2-1_0546_misf_G4 in the endoplasmic reticulum. PAS chr2-1 0546 GPImisfoldII, no gene assigned.
- PAS_chr2-1_0546_misf_G4 → PAS_chr2-1_0546_misf_G5 in the endoplasmic reticulum. PAS chr2-1 0546 sec Ubc6p Ubc7p Hrd1p Hrd3p Der1p complex, no gene assigned.
- PAS_chr2-1_0546_misf_G4 → PAS_chr2-1_0546_misf_G5 in the endoplasmic reticulum. PAS_chr2-1_0546_ERADM2_sec_Ubc6p_Ubc7p_Doa10p_complex, no gene assigned.
- PAS_chr2-1_0546_misf → PAS_chr2-1_0546_misf2 in the endoplasmic reticulum. PAS_chr2-1_0546_cycle_accumulation, no gene assigned.
- 60 ATP + 60 H2O + PAS_chr2-1_0546_misf2 → 60 ADP + 60 Phosphate + 60 H+ + PAS_chr2-1_0546_misfolding_acc in the endoplasmic reticulum. PAS chr2-1 0546 cycle accumulation sec acc kar2p complex, no gene assigned.